Transport, mitochondrial in Homo sapiens (part 1 of 2)
Subsystem of Context-specific HBEC model from Recon3D via FASTCORE (MSBIDynamics/HMPV-Host-VBOF), a genome-scale metabolic model of Homo sapiens. It holds 248 reactions and 45 genes.

1. 7-Glutamyl-10Fthf Transport, Mitochondrial (10FTHF7GLUtm)
   10-Formyltetrahydrofolate-[Glu](7) [mitochondrion] => 10-Formyltetrahydrofolate-[Glu](7) [cytoplasm]
   Evidence: PMID 11375437
   Note: mechanism is unknown IT

2. 24, 25-Dihydroxyvitamin D2 Transport from Mitochondria (24_25DHVITD2tm)
   24R,25-Dihyoxyvitamin D2 [mitochondrion] => 24R,25-Dihyoxyvitamin D2 [cytoplasm]

3. 24, 25-Dihydroxyvitamin D3 Transport from Mitochondria (24_25DHVITD3tm)
   (24R)-24,25-Dihydroxycalciol [mitochondrion] => (24R)-24,25-Dihydroxycalciol [cytoplasm]

4. 25-Hydroxyvitamin D2 Transport in Mitochondria (25HVITD2tin_m)
   25-Hydroxyvitamin D2 [cytoplasm] => 25-Hydroxyvitamin D2 [mitochondrion]

5. 3-Amino-Isobutyrate Transport, Mitochondrial (3AIBtmi)
   (S)-3-Aminoisobutyric Acid [mitochondrion] => (S)-3-Aminoisobutyric Acid [cytoplasm]
   Genes: ABAT or ABAT

6. 4-Aminobutanoate Mitochondrial Transport via Diffusion (4ABUTtm)
   4-Aminobutanoate [cytoplasm] <=> 4-Aminobutanoate [mitochondrion]
   Evidence: PMID 10407778

7. 7-Glutamyl-Dhf Transport, M Mitochondrial (7DHFtm)
   Heptaglutamyl Folate (Dhf) [mitochondrion] => Heptaglutamyl Folate (Dhf) [cytoplasm]
   Evidence: PMID 11375437
   Note: unknown mechanism. IT

8. 7-Glutamyl-Thf Transport, M Mitochondrial (7THFtm)
   Heptaglutamyl Folate (Thf) [mitochondrion] => Heptaglutamyl Folate (Thf) [cytoplasm]
   Evidence: PMID 11375437
   Note: unknown mechanism. IT

9. Acetoacetate Mitochondrial Transport via H+ Symport (ACACt2m)
   H+ [cytoplasm] + Acetoacetate [cytoplasm] <=> H+ [mitochondrion] + Acetoacetate [mitochondrion]
   Genes: SLC16A1
   Evidence: PMID 28726, 627555
   Note: IT, TDV changed name from "tm2" to "t2m" - NCD

10. Acetaldehyde Mitochondrial Diffusion (ACALDtm)
   Acetaldehyde [mitochondrion] <=> Acetaldehyde [cytoplasm]
   Evidence: PMID 9028626

11. Acetone Mitochondrial Transport via Proton Symport (ACETONEt2m)
   H+ [cytoplasm] + Acetone [cytoplasm] <=> H+ [mitochondrion] + Acetone [mitochondrion]
   Genes: SLC16A1

12. Free Diffusion (r0927)
   Acetone [mitochondrion] => Acetone [extracellular]
   Evidence: PMID 4358819

13. Acetate Mitochondrial Transport via Proton Symport (ACt2m)
   H+ [cytoplasm] + Acetate [cytoplasm] <=> H+ [mitochondrion] + Acetate [mitochondrion]
   Evidence: PMID 10198029, 15755952

14. Adenosine Faciliated Transport in Mitochondria (ADNtm)
   Adenosine [cytoplasm] <=> Adenosine [mitochondrion]
   Genes: SLC29A1
   Evidence: PMID 10722669, 12838422, 14607828

15. S-Adenosyl-L-Methionine Reversible Transport, Mitochondrial (AMETt2m)
   S-Adenosyl-L-Methionine [cytoplasm] + S-Adenosyl-L-Homocysteine [mitochondrion] <=> S-Adenosyl-L-Homocysteine [cytoplasm] + S-Adenosyl-L-Methionine [mitochondrion]
   Genes: SLC25A26 or SLC25A26 or SLC25A26
   Evidence: PMID 14674884
   Note: Added by RS/TV (6/17/05)

16. ADP/ATP Transporter, Mitochondrial (ATPtm), EC 3.6.3.14
   ADP [cytoplasm] + ATP [mitochondrion] => ATP [cytoplasm] + ADP [mitochondrion]
   Genes: SLC25A4 or SLC25A6 or SLC25A5
   Evidence: PMID 14598172

17. Beta-Alanine Reversible Mitochondrial Transport (Diffusion) (BALAtmr)
   Beta-Alanine [cytoplasm] <=> Beta-Alanine [mitochondrion]
   Evidence: PMID 15304357

18. Biotin Reversible Transport via Proton Symport, Mitochondria (BTNt2m)
   H+ [cytoplasm] + Biotin [cytoplasm] <=> H+ [mitochondrion] + Biotin [mitochondrion]
   Genes: SLC16A1
   Evidence: PMID 12949353, 15121743, 16011464

19. Butyrate Mitochondrial Transport via Proton Symport, Reversible (BUTt2m)
   H+ [cytoplasm] + Butyrate [cytoplasm] <=> H+ [mitochondrion] + Butyrate [mitochondrion]
   Genes: SLC16A1

20. Intracellular Transport (CDPDAGtm)
   Cytidine-5'-Diphosphate-Diacylglycerol [cytoplasm] <=> Cytidine-5'-Diphosphate-Diacylglycerol [mitochondrion]
   Note: unknown mechanism, presumed diffusion NJ

21. Cholesterol Intracellular Transport (CHSTEROLt1)
   Cholesterol [lysosome] <=> Cholesterol [mitochondrion]
   Genes: STARD3
   Evidence: PMID 12070139, 12370263, 12770731

22. Cholesterol Intracellular Transport (CHSTEROLt2)
   Cholesterol [endoplasmic_reticulum] <=> Cholesterol [mitochondrion]
   Evidence: PMID 12370263, 12770731

23. Cholesterol Intracellular Transport (CHSTEROLt3)
   Cholesterol [cytoplasm] <=> Cholesterol [mitochondrion]
   Evidence: PMID 12370263, 12770731

24. Citrulline Mitochondrial Transport via Proton Antiport (CITRtm)
   L-Citrulline [mitochondrion] <=> L-Citrulline [cytoplasm]
   Genes: SLC25A2 or SLC25A15
   Evidence: PMID 14598172

25. Cytidine Faciliated Transport in Mitochondria (CYTDtm)
   Cytidine [cytoplasm] <=> Cytidine [mitochondrion]
   Genes: SLC29A1
   Evidence: PMID 10722669, 12838422, 14607828

26. Deoyguanosine Transport in Mitochondria (DGSNtm)
   Deoxyguanosine [cytoplasm] <=> Deoxyguanosine [mitochondrion]
   Evidence: PMID 3696164

27. Dihydrofolate Reversible Mitochondrial Transport (DHFtm)
   7,8-Dihydrofolate [cytoplasm] <=> 7,8-Dihydrofolate [mitochondrion]
   Evidence: PMID 11375437

28. D-Lactate Transport, Mitochondrial (D_LACtm)
   H+ [cytoplasm] + (R)-Lactate [cytoplasm] <=> H+ [mitochondrion] + (R)-Lactate [mitochondrion]
   Genes: SLC16A1

29. Transport of dCDP via dTDP Antiport (DNDPt27m)
   Deoxycytidine-5'-Diphosphate [cytoplasm] + Deoxythymidine-5'-Diphosphate [mitochondrion] => Deoxycytidine-5'-Diphosphate [mitochondrion] + Deoxythymidine-5'-Diphosphate [cytoplasm]
   Genes: SLC25A19
   Evidence: PMID 11226231

30. Transport of dUTP via dGDP Antiport (DNDPt39m)
   Deoxyguanosine-5'-Diphosphate [mitochondrion] + Deoxyuridine-5'-Triphosphate [cytoplasm] => Deoxyguanosine-5'-Diphosphate [cytoplasm] + Deoxyuridine-5'-Triphosphate [mitochondrion]
   Genes: SLC25A19
   Evidence: PMID 11226231

31. Transport of dADP via dTDP Antiport (DNDPt9m)
   Deoxyadenosine Diphosphate [cytoplasm] + Deoxythymidine-5'-Diphosphate [mitochondrion] => Deoxyadenosine Diphosphate [mitochondrion] + Deoxythymidine-5'-Diphosphate [cytoplasm]
   Genes: SLC25A19
   Evidence: PMID 11226231

32. Transport of Formate, Mitochondrial (FORt2m)
   Formate [mitochondrion] <=> Formate [cytoplasm]

33. Fumarate:Sulfite Antiport, Mitochondrial (FUMSO3tm)
   Sulfite [mitochondrion] + Fumarate [cytoplasm] <=> Sulfite [cytoplasm] + Fumarate [mitochondrion]
   Genes: SLC25A10
   Evidence: PMID 14598172, 4441366

34. Fumarate:Sulfate Antiport, Mitochondrial (FUMSO4tm)
   Fumarate [cytoplasm] + Sulfate [mitochondrion] <=> Fumarate [mitochondrion] + Sulfate [cytoplasm]
   Genes: SLC25A10
   Evidence: PMID 14598172, 4441366

35. Fumarate Transport, Mitochondrial (FUMtm)
   Orthophosphate [mitochondrion] + Fumarate [cytoplasm] <=> Orthophosphate [cytoplasm] + Fumarate [mitochondrion]
   Genes: SLC25A10
   Evidence: PMID 14598172, 3587497

36. Fumarate:Thiosulfate Antiport, Mitochondrial (FUMTSULtm)
   Fumarate [cytoplasm] + Thiosulfate [mitochondrion] <=> Fumarate [mitochondrion] + Thiosulfate [cytoplasm]
   Genes: SLC25A10
   Evidence: PMID 14598172, 4441366

37. Mitochondrial Carrier (Mc) Tcdb:2.A.29.2.2 (r0821)
   Fumarate [cytoplasm] + Succinate [mitochondrion] <=> Succinate [cytoplasm] + Fumarate [mitochondrion]
   Genes: SLC25A10
   Evidence: PMID 10585886, 14598172, 17173541, 18406340, 4424886, 4441366, 5099217, 8329439

38. Mitochondrial Carrier (Mc) Tcdb:2.A.29.2.2 (r0822)
   Fumarate [cytoplasm] + (S)-Malate [mitochondrion] <=> (S)-Malate [cytoplasm] + Fumarate [mitochondrion]
   Genes: SLC25A10
   Evidence: PMID 10585886, 14598172, 17173541, 18406340, 4424886, 4441366, 5099217, 8329439

39. Alpha-Ketoglutarate/Malate Transporter (AKGMALtm)
   2-Oxoglutarate [mitochondrion] + (S)-Malate [cytoplasm] <=> 2-Oxoglutarate [cytoplasm] + (S)-Malate [mitochondrion]
   Genes: SLC25A11 or SLC25A10
   Evidence: PMID 14598172

40. Mitochondrial Carrier (Mc) Tcdb:2.A.29.2.2 (r0819)
   2-Oxoglutarate [cytoplasm] + Succinate [mitochondrion] <=> 2-Oxoglutarate [mitochondrion] + Succinate [cytoplasm]
   Genes: SLC25A10
   Evidence: PMID 10585886, 14598172, 17173541, 18406340, 4424886, 4441366, 5099217, 8329439

41. Mitochondrial Carrier (Mc) Tcdb:2.A.29.7.2 (r2373)
   2-Oxoglutarate [cytoplasm] + Citrate [mitochondrion] <=> 2-Oxoglutarate [mitochondrion] + Citrate [cytoplasm]
   Genes: SLC25A1
   Evidence: PMID 14598172, 16919238, 17173541, 18406340, 8132483

42. Mitochondrial Carrier (Mc) Tcdb:2.A.29.7.2 (r2377)
   2-Oxoglutarate [cytoplasm] + Cis-Aconitate [mitochondrion] <=> 2-Oxoglutarate [mitochondrion] + Cis-Aconitate [cytoplasm]
   Genes: SLC25A1
   Evidence: PMID 14598172, 16919238, 17173541, 18406340, 8132483

43. Mitochondrial Carrier (Mc) Tcdb:2.A.29.7.2 (r2371)
   Citrate [mitochondrion] + Cis-Aconitate [cytoplasm] <=> Citrate [cytoplasm] + Cis-Aconitate [mitochondrion]
   Genes: SLC25A1
   Evidence: PMID 14598172

44. Mitochondrial Carrier (Mc) Tcdb:2.A.29.7.2 (r2372)
   Isocitric Acid [mitochondrion] + Cis-Aconitate [cytoplasm] <=> Isocitric Acid [cytoplasm] + Cis-Aconitate [mitochondrion]
   Genes: SLC25A1
   Evidence: PMID 14598172

45. Mitochondrial Carrier (Mc) Tcdb:2.A.29.7.2 (r2378)
   Succinate [cytoplasm] + Cis-Aconitate [mitochondrion] <=> Succinate [mitochondrion] + Cis-Aconitate [cytoplasm]
   Genes: SLC25A1
   Evidence: PMID 14598172, 16919238, 17173541, 18406340, 8132483

46. Mitochondrial Carrier (Mc) Tcdb:2.A.29.7.2 (r2379)
   (S)-Malate [cytoplasm] + Cis-Aconitate [mitochondrion] <=> (S)-Malate [mitochondrion] + Cis-Aconitate [cytoplasm]
   Genes: SLC25A1
   Evidence: PMID 14598172, 16919238, 17173541, 18406340, 8132483

47. Mitochondrial Carrier (Mc) Tcdb:2.A.29.7.2 (r2380)
   Oxalate [cytoplasm] + Cis-Aconitate [mitochondrion] <=> Cis-Aconitate [cytoplasm] + Oxalate [mitochondrion]
   Genes: SLC25A1
   Evidence: PMID 14598172, 16919238, 17173541, 18406340, 8132483

48. Mitochondrial Carrier (Mc) Tcdb:2.A.29.7.2 (r2389)
   H+ [cytoplasm] + 2-Oxoglutarate [mitochondrion] + Cis-Aconitate [cytoplasm] => H+ [mitochondrion] + 2-Oxoglutarate [cytoplasm] + Cis-Aconitate [mitochondrion]
   Genes: SLC25A1
   Evidence: PMID 14598172

49. Mitochondrial Carrier (Mc) Tcdb:2.A.29.7.2 (r2394)
   Phosphoenolpyruvate [cytoplasm] + Cis-Aconitate [mitochondrion] => Phosphoenolpyruvate [mitochondrion] + Cis-Aconitate [cytoplasm]
   Genes: SLC25A1
   Evidence: PMID 14598172

50. Mitochondrial Carrier (Mc) Tcdb:2.A.29.7.2 (r2390)
   H+ [cytoplasm] + Succinate [mitochondrion] + Cis-Aconitate [cytoplasm] => H+ [mitochondrion] + Succinate [cytoplasm] + Cis-Aconitate [mitochondrion]
   Genes: SLC25A1
   Evidence: PMID 14598172

51. Succinate Transport, Mitochondrial (SUCCt2m)
   Orthophosphate [mitochondrion] + Succinate [cytoplasm] <=> Orthophosphate [cytoplasm] + Succinate [mitochondrion]
   Genes: SLC25A10
   Evidence: PMID 14598172

52. Mitochondrial Carrier (Mc) Tcdb:2.A.29.2.2 (r0829)
   Succinate [cytoplasm] + Sulfate [mitochondrion] <=> Sulfate [cytoplasm] + Succinate [mitochondrion]
   Genes: SLC25A10
   Evidence: PMID 10585886, 14598172, 4424886, 4441366, 5099217, 8329439

53. Malate:Sulfate Antiport, Mitochondrial (MALSO4tm)
   (S)-Malate [cytoplasm] + Sulfate [mitochondrion] <=> (S)-Malate [mitochondrion] + Sulfate [cytoplasm]
   Genes: SLC25A10
   Evidence: PMID 14598172, 4441366

54. Citrate Transport, Mitochondrial (CITtam)
   Citrate [cytoplasm] + (S)-Malate [mitochondrion] <=> Citrate [mitochondrion] + (S)-Malate [cytoplasm]
   Genes: SLC25A1
   Evidence: PMID 14598172
   Note: antiport with malate IF

55. Citrate Transport, Mitochondrial (CITtbm)
   Citrate [cytoplasm] + Phosphoenolpyruvate [mitochondrion] <=> Phosphoenolpyruvate [cytoplasm] + Citrate [mitochondrion]
   Genes: SLC25A1
   Evidence: PMID 14598172
   Note: antiport with PEP IF

56. Mitochondrial Carrier (Mc) Tcdb:2.A.29.7.2 (r0915)
   Citrate [cytoplasm] + Succinate [mitochondrion] <=> Citrate [mitochondrion] + Succinate [cytoplasm]
   Genes: SLC25A1
   Evidence: PMID 14598172, 16919238, 17173541, 18406340, 8132483

57. Mitochondrial Carrier (Mc) Tcdb:2.A.29.7.2 (r0917)
   Citrate [cytoplasm] + Isocitric Acid [mitochondrion] <=> Citrate [mitochondrion] + Isocitric Acid [cytoplasm]
   Genes: SLC25A1
   Evidence: PMID 14598172

58. Mitochondrial Carrier (Mc) Tcdb:2.A.29.7.2 (r2374)
   Citrate [mitochondrion] + Oxalate [cytoplasm] <=> Citrate [cytoplasm] + Oxalate [mitochondrion]
   Genes: SLC25A1
   Evidence: PMID 14598172, 16919238, 17173541, 18406340, 8132483

59. Mitochondrial Carrier (Mc) Tcdb:2.A.29.7.2 (r2381)
   H+ [cytoplasm] + 2-Oxoglutarate [mitochondrion] + Citrate [cytoplasm] => H+ [mitochondrion] + 2-Oxoglutarate [cytoplasm] + Citrate [mitochondrion]
   Genes: SLC25A1
   Evidence: PMID 14598172

60. Mitochondrial Carrier (Mc) Tcdb:2.A.29.2.7 (r2419)
   2-Oxoglutarate [cytoplasm] + Orthophosphate [mitochondrion] => Orthophosphate [cytoplasm] + 2-Oxoglutarate [mitochondrion]
   Genes: SLC25A10
   Evidence: PMID 10585886, 14598172, 4424886, 4441366, 5099217, 8329439

61. Mitochondrial Carrier (Mc) Tcdb:2.A.29.7.2 (r2385)
   H+ [cytoplasm] + 2-Oxoglutarate [mitochondrion] + Isocitric Acid [cytoplasm] => H+ [mitochondrion] + 2-Oxoglutarate [cytoplasm] + Isocitric Acid [mitochondrion]
   Genes: SLC25A1
   Evidence: PMID 14598172

62. Mitochondrial Carrier (Mc) Tcdb:2.A.29.2.1 (r2520)
   2-Oxoglutarate [mitochondrion] + Reduced Glutathione [cytoplasm] <=> 2-Oxoglutarate [cytoplasm] + Reduced Glutathione [mitochondrion]
   Genes: SLC25A11
   Evidence: PMID 15845418

63. Mitochondrial Carrier (Mc) Tcdb:2.A.29.2.7 (r0885)
   Orthophosphate [mitochondrion] + Reduced Glutathione [cytoplasm] <=> Orthophosphate [cytoplasm] + Reduced Glutathione [mitochondrion]
   Genes: SLC25A10
   Evidence: PMID 15845418, 16600197, 9639574

64. Mitochondrial Carrier (Mc) Tcdb:2.A.29.7.2 (r0913)
   Isocitric Acid [mitochondrion] + (S)-Malate [cytoplasm] <=> (S)-Malate [mitochondrion] + Isocitric Acid [cytoplasm]
   Genes: SLC25A1
   Evidence: PMID 14598172, 16919238, 17173541, 18406340, 8132483

65. Mitochondrial Carrier (Mc) Tcdb:2.A.29.7.2 (r2375)
   Isocitric Acid [mitochondrion] + Succinate [cytoplasm] <=> Isocitric Acid [cytoplasm] + Succinate [mitochondrion]
   Genes: SLC25A1
   Evidence: PMID 14598172, 16919238, 17173541, 18406340, 8132483

66. Mitochondrial Carrier (Mc) Tcdb:2.A.29.7.2 (r2376)
   Isocitric Acid [mitochondrion] + Oxalate [cytoplasm] <=> Isocitric Acid [cytoplasm] + Oxalate [mitochondrion]
   Genes: SLC25A1
   Evidence: PMID 14598172, 16919238, 17173541, 18406340, 8132483

67. Mitochondrial Carrier (Mc) Tcdb:2.A.29.7.2 (r2386)
   H+ [cytoplasm] + Isocitric Acid [cytoplasm] + Succinate [mitochondrion] => H+ [mitochondrion] + Isocitric Acid [mitochondrion] + Succinate [cytoplasm]
   Genes: SLC25A1
   Evidence: PMID 14598172

68. Mitochondrial Carrier (Mc) Tcdb:2.A.29.7.2 (r2393)
   Phosphoenolpyruvate [cytoplasm] + Isocitric Acid [mitochondrion] => Phosphoenolpyruvate [mitochondrion] + Isocitric Acid [cytoplasm]
   Genes: SLC25A1
   Evidence: PMID 14598172

69. Mitochondrial Carrier (Mc) Tcdb:2.A.29.7.2 (r2387)
   H+ [cytoplasm] + (S)-Malate [mitochondrion] + Isocitric Acid [cytoplasm] => H+ [mitochondrion] + Isocitric Acid [mitochondrion] + (S)-Malate [cytoplasm]
   Genes: SLC25A1
   Evidence: PMID 14598172

70. Malate:Sulfite Antiport, Mitochondrial (MALSO3tm)
   Sulfite [mitochondrion] + (S)-Malate [cytoplasm] <=> Sulfite [cytoplasm] + (S)-Malate [mitochondrion]
   Genes: SLC25A10
   Evidence: PMID 14598172, 4441366

71. Malate Transport, Mitochondrial (MALtm)
   Orthophosphate [mitochondrion] + (S)-Malate [cytoplasm] <=> Orthophosphate [cytoplasm] + (S)-Malate [mitochondrion]
   Genes: SLC25A10
   Evidence: PMID 14598172

72. Malate:Thiosulfate Antiport, Mitochondrial (MALTSULtm)
   (S)-Malate [cytoplasm] + Thiosulfate [mitochondrion] <=> (S)-Malate [mitochondrion] + Thiosulfate [cytoplasm]
   Genes: SLC25A10
   Evidence: PMID 14598172, 4441366

73. Mitochondrial Carrier (Mc) Tcdb:2.A.29.7.2 (r2391)
   H+ [cytoplasm] + (S)-Malate [mitochondrion] + Cis-Aconitate [cytoplasm] => H+ [mitochondrion] + (S)-Malate [cytoplasm] + Cis-Aconitate [mitochondrion]
   Genes: SLC25A1
   Evidence: PMID 14598172

74. HMR 4964 (HMR_4964)
   H+ [cytoplasm] + Citrate [cytoplasm] + (S)-Malate [mitochondrion] => H+ [mitochondrion] + Citrate [mitochondrion] + (S)-Malate [cytoplasm]
   Genes: SLC25A1
   Evidence: PMID 14598172, 18406340, 8132483, 16919238, 17173541

75. Mitochondrial Carrier (Mc) Tcdb:2.A.29.2.2 (r0830)
   Sulfite [mitochondrion] + Succinate [cytoplasm] <=> Sulfite [cytoplasm] + Succinate [mitochondrion]
   Genes: SLC25A10
   Evidence: PMID 10585886, 14598172, 4424886, 4441366, 5099217, 8329439

76. Mitochondrial Carrier (Mc) Tcdb:2.A.29.2.2 (r0836)
   Sulfite [mitochondrion] + Malonate [cytoplasm] <=> Sulfite [cytoplasm] + Malonate [mitochondrion]
   Genes: SLC25A10
   Evidence: PMID 10585886, 14598172, 4424886, 4441366, 5099217, 8329439

77. Mitochondrial Carrier (Mc) Tcdb:2.A.29.2.2 (r0834)
   Orthophosphate [mitochondrion] + Malonate [cytoplasm] <=> Orthophosphate [cytoplasm] + Malonate [mitochondrion]
   Genes: SLC25A10
   Evidence: PMID 10585886, 14598172, 4424886, 4441366, 5099217, 8329439

78. Mitochondrial Carrier (Mc) Tcdb:2.A.29.2.2 (r0835)
   Sulfate [mitochondrion] + Malonate [cytoplasm] <=> Sulfate [cytoplasm] + Malonate [mitochondrion]
   Genes: SLC25A10
   Evidence: PMID 10585886, 14598172, 4424886, 4441366, 5099217, 8329439

79. Mitochondrial Carrier (Mc) Tcdb:2.A.29.7.2 (r2382)
   H+ [cytoplasm] + Citrate [cytoplasm] + Succinate [mitochondrion] => H+ [mitochondrion] + Citrate [mitochondrion] + Succinate [cytoplasm]
   Genes: SLC25A1
   Evidence: PMID 14598172

80. Mitochondrial Carrier (Mc) Tcdb:2.A.29.7.2 (r2388)
   H+ [cytoplasm] + Isocitric Acid [cytoplasm] + Oxalate [mitochondrion] => H+ [mitochondrion] + Isocitric Acid [mitochondrion] + Oxalate [cytoplasm]
   Genes: SLC25A1
   Evidence: PMID 14598172

81. Mitochondrial Carrier (Mc) Tcdb:2.A.29.2.7 (r2420)
   Orthophosphate [mitochondrion] + Oxalate [cytoplasm] <=> Orthophosphate [cytoplasm] + Oxalate [mitochondrion]
   Genes: SLC25A10
   Evidence: PMID 10585886, 14598172, 4424886, 4441366, 5099217, 8329439

82. Mitochondrial Carrier (Mc) Tcdb:2.A.29.7.2 (r2384)
   H+ [cytoplasm] + Citrate [cytoplasm] + Oxalate [mitochondrion] => H+ [mitochondrion] + Citrate [mitochondrion] + Oxalate [cytoplasm]
   Genes: SLC25A1
   Evidence: PMID 14598172

83. Mitochondrial Carrier (Mc) Tcdb:2.A.29.7.2 (r2392)
   H+ [cytoplasm] + Cis-Aconitate [cytoplasm] + Oxalate [mitochondrion] => H+ [mitochondrion] + Oxalate [cytoplasm] + Cis-Aconitate [mitochondrion]
   Genes: SLC25A1
   Evidence: PMID 14598172

84. Transport of Glycerol (GLYCtm)
   Glycerol [cytoplasm] <=> Glycerol [mitochondrion]

85. Transport of Isoleucine, Mitochondrial (ILEt5m)
   L-Isoleucine [cytoplasm] <=> L-Isoleucine [mitochondrion]
   Evidence: PMID 11004451

86. Transport of L-Leucine, Mitochondrial (LEUt5m)
   L-Leucine [cytoplasm] <=> L-Leucine [mitochondrion]
   Evidence: PMID 11004451

87. Transport of L-Lactate, Mitochondrial (L_LACtm)
   H+ [cytoplasm] + (S)-Lactate [cytoplasm] => H+ [mitochondrion] + (S)-Lactate [mitochondrion]
   Genes: SLC16A1

88. N-Acetyl-L-Aspartate Transport (Mitochondria to Cytosol) (NACASPtm)
   N-Acetyl-L-Aspartate [mitochondrion] => N-Acetyl-L-Aspartate [cytoplasm]
   Evidence: PMID 11279290

89. Transport of peroxide Anion via Diffusion, Mitochondrial (O2Stm)
   Superoxide [cytoplasm] <=> Superoxide [mitochondrion]
   Evidence: PMID 12939409

90. Transport of Oxygen, (Diffusion) (O2tm)
   Oxygen [cytoplasm] <=> Oxygen [mitochondrion]
   Evidence: PMID 2551143

91. Phosphatidylcholine Flippase (PCFLOPm), EC 3.6.3.1
   H2O [cytoplasm] + ATP [cytoplasm] + Phosphatidylcholine [mitochondrion] => H+ [cytoplasm] + ADP [cytoplasm] + Orthophosphate [cytoplasm] + Phosphatidylcholine [cytoplasm]
   Genes: ATP10A
   Evidence: PMID 10856717, 11353404

92. Transport of Heme (PHEMEtm)
   Protoheme [mitochondrion] <=> Protoheme [cytoplasm]
   Note: TDV changed name to"tm" to indicate mitochondrial transport NCD

93. Phosphatidylserine Flippase (PSFLIPm)
   H2O [cytoplasm] + ATP [cytoplasm] + Phosphatidylserine [cytoplasm] => H+ [cytoplasm] + ADP [cytoplasm] + Orthophosphate [cytoplasm] + Phosphatidylserine [mitochondrion]
   Genes: ATP8A1 or ATP10A
   Evidence: PMID 10198212, 10856717, 11353404

94. Pyruvate Mitochondrial Transport via Proton Symport (PYRt2m)
   H+ [cytoplasm] + Pyruvate [cytoplasm] <=> H+ [mitochondrion] + Pyruvate [mitochondrion]
   Genes: SLC16A1
   Evidence: PMID 14598172, 6987111
   Note: IF changed name from "tm" to "t2m" - NCD

95. 5, 6, 7, 8-Tetrahydrofolate Transport, Diffusion, Mitochondrial (THFtm)
   5,6,7,8-Tetrahydrofolate [cytoplasm] <=> 5,6,7,8-Tetrahydrofolate [mitochondrion]
   Evidence: PMID 11375437

96. Thymd Transport (THYMDtm)
   Thymidine [cytoplasm] <=> Thymidine [mitochondrion]
   Genes: SLC29A1
   Evidence: PMID 10722669, 12838422, 14607828

97. Uridine Faciliated Transport in Mitochondria (Uritm)
   Uridine [cytoplasm] <=> Uridine [mitochondrion]
   Genes: SLC29A1
   Evidence: PMID 10722669, 12838422, 14607828

98. Valine Reversible Mitochondrial Transport (VALt5m)
   L-Valine [cytoplasm] <=> L-Valine [mitochondrion]
   Evidence: PMID 11004451

99. Mitochondrial Carrier (Mc) Tcdb:2.A.29.21.1 (r0801)
   GTP [cytoplasm] + GDP [mitochondrion] <=> GDP [cytoplasm] + GTP [mitochondrion]
   Genes: SLC25A6
   Evidence: PMID 11078702

100. Postulated Transport Reaction (r0926)
   3-Phospho-D-Glycerate [mitochondrion] => 3-Phospho-D-Glycerate [cytoplasm]
   Evidence: PMID 4358819

101. Free Diffusion (r0941)
   Bicarbonate [cytoplasm] <=> Bicarbonate [mitochondrion]
   Evidence: PMID 911815

102. Facilitated Diffusion (r0973)
   Pantetheine [mitochondrion] <=> Pantetheine [cytoplasm]
   Evidence: PMID 15975683

103. Vesicular Transport (r1078)
   L-Tyrosine [cytoplasm] => L-Tyrosine [mitochondrion]
   Evidence: PMID 10049700, 10574970, 11389679, 11557028, 11564694, 12824232, 12930836, 14574404, 16288981, 911815

104. Transport Reaction (r1435)
   L-Serine [cytoplasm] => L-Serine [mitochondrion]
   Evidence: PMID 12930836, 16288981, 911815

105. Transport Reaction (r1455)
   H+ [cytoplasm] + L-Phenylalanine [cytoplasm] => H+ [mitochondrion] + L-Phenylalanine [mitochondrion]
   Evidence: PMID 17603022, 6240978, 7876265

106. Postulated Transport Reaction (r1467)
   Octadecenoyl Coenzyme A (N-C18:1 Coenzyme A) [cytoplasm] <=> Octadecenoyl Coenzyme A (N-C18:1 Coenzyme A) [mitochondrion]

107. Postulated Transport Reaction (r1468)
   Palmitoleyl Coenzyme A [cytoplasm] <=> Palmitoleyl Coenzyme A [mitochondrion]

108. Transport of dATP into Mitochondria (DATPtm)
   Deoxyadenosine Triphosphate [cytoplasm] => Deoxyadenosine Triphosphate [mitochondrion]
   Evidence: PMID 16816105, 17403938

109. Transport of Glycolate, Mitochondrial (GLYCLTtm)
   Glycolate [mitochondrion] <=> Glycolate [cytoplasm]
   Note: Glycolic acid (or hydroxyacetic acid) is the smallest alpha-hydroxy acid (AHA). In its pure form, glycolic acid is a colorless crystalline solid. Due to its excellent capability to penetrate skin, glycolic acid finds applications in skin care products, most often as a chemical peel. Glycolic acid is also used for tattoo removal.

110. Transport of Phenylacetylglycine, Mitochondrial (PHEACGLYtm)
   Phenylacetylglycine [mitochondrion] <=> Phenylacetylglycine [cytoplasm]
   Note: No evidence found for such reaction, added for resolving deadend

111. Intracellular Transport of Pacald (PACALDtm)
   Phenylacetaldehyde [cytoplasm] <=> Phenylacetaldehyde [mitochondrion]
   Note: No evidence found for such reaction, added for resolving deadend

112. Transport of Phosphatidate, Mitochondrial (PA_HStm)
   Phosphatidate [cytoplasm] <=> Phosphatidate [mitochondrion]
   Evidence: PMID 22041191
   Note: taken from adipocyte model

113. Transport of Methylmalonate, Mitochondrial (MMALtm)
   Methylmalonate [mitochondrion] <=> Methylmalonate [cytoplasm]
   Evidence: PMID 22041191
   Note: taken from adipocyte model

114. Transport of 3-(4-Hydroxyphenyl)Lactate, Mitochondrial (34HPLtm)
   H+ [cytoplasm] + 3-(4-Hydroxyphenyl)Lactate [cytoplasm] <=> H+ [mitochondrion] + 3-(4-Hydroxyphenyl)Lactate [mitochondrion]

115. Transport of 3-Hydroxypropionate, Mitochondrial (3HPPtm)
   3-Hydroxypropionate [cytoplasm] <=> 3-Hydroxypropionate [mitochondrion]

116. Transport of Lipoamide, Mitochondrial (LPAMtm)
   H+ [mitochondrion] + Lipoamide [mitochondrion] <=> H+ [cytoplasm] + Lipoamide [cytoplasm]

117. Transport of Phosphatidylglycerol, Endoplasmatic Reticulum (PGLYCtm)
   Phosphatidylglycerol [mitochondrion] <=> Phosphatidylglycerol [cytoplasm]

118. Transport of Phenylpyruvate via Proton Symport, Mitochondrial (PHPYRtm)
   H+ [mitochondrion] + Keto-Phenylpyruvate [mitochondrion] <=> H+ [cytoplasm] + Keto-Phenylpyruvate [cytoplasm]
   Genes: MPC1 and MPC2
   Evidence: PMID 22883228, 25748677
   Note: The authors conclude that mMpc1 and mMpc2 are essential components of the MPC in mammalian mitochondrial. Later it was determined that transport occurs primarily with symport of proton. Our current understanding is that two proteins, mitochondrial pyruvate carriers MPC1 and MPC2, form a hetero-oligomeric complex in the IMM to facilitate pyruvate transport. This step is required for mitochondrial pyruvate oxidation and carboxylation-critical reactions in intermediary metabolism that are dysregulated in several common diseases.

119. 2-Methylbutyrylglycine Transport, Mitochondrial (CE4970tm)
   2-Methylbutyrylglycine [mitochondrion] => 2-Methylbutyrylglycine [cytoplasm]
   Note: Normal human urine contains small amounts (less than 4 mg/g of creatinine) of 2-ethylhydracrylic acid, formed, we believe, by a previously undisclosed endogenous catabolic pathway for the oxidation of a newly described series of R metabolites of isoleucine. 2. Urinary excretion of 2-ethylhydracrylic acid is variably increased in defects of isoleucine oxidation at distal steps in the catabolic pathway (3-oxoacyl-CoA thiolase deficiency and methylmalonyl-CoA mutase deficiency) and is diminished when proximal steps of the oxidative pathway are blocked as in branched-chain oxo acid decarboxylase d